Phosphatidylcholine Biosynthesis PC(20:4(5Z,8Z,11Z,14Z)/22:0) (SMP0014728, PW015599)

Organism: Homo sapiens
Category: Metabolite Pathway / Metabolic

Reactions and transport:
1. PS(20:4(5Z,8Z,11Z,14Z)/22:0) => Carbon dioxide + PE(20:4(5Z,8Z,11Z,14Z)/22:0); catalysed by Phosphatidylserine decarboxylase proenzyme (PISD)
2. PE(20:4(5Z,8Z,11Z,14Z)/22:0) + S-Adenosylmethionine => S-Adenosylhomocysteine + PE-NMe(20:4(5Z,8Z,11Z,14Z)/22:0); catalysed by Phosphatidylethanolamine N-methyltransferase (PEMT)
3. PE-NMe(20:4(5Z,8Z,11Z,14Z)/22:0) + S-Adenosylmethionine => PE-NMe2(20:4(5Z,8Z,11Z,14Z)/22:0) + S-Adenosylhomocysteine; catalysed by Phosphatidylethanolamine N-methyltransferase (PEMT); EC 2.1.1.71
4. PE-NMe2(20:4(5Z,8Z,11Z,14Z)/22:0) + S-Adenosylmethionine => S-Adenosylhomocysteine + PC(20:4(5Z,8Z,11Z,14Z)/22:0); catalysed by Phosphatidylethanolamine N-methyltransferase (PEMT); EC 2.1.1.71
5. Ethanolamine + Adenosine triphosphate => Adenosine diphosphate + Hydrogen Ion + O-Phosphoethanolamine; catalysed by Choline kinase alpha (CHKA); EC 2.7.1.82
6. Cytidine triphosphate + O-Phosphoethanolamine => CDP-Ethanolamine + Pyrophosphate; catalysed by Ethanolamine-phosphate cytidylyltransferase (PCYT2); EC 2.7.7.14
7. CDP-Ethanolamine + DG(20:4(5Z,8Z,11Z,14Z)/22:0/0:0) => Cytidine monophosphate + PE(20:4(5Z,8Z,11Z,14Z)/22:0); catalysed by Choline/ethanolaminephosphotransferase 1 (CEPT1)
8. Choline + Adenosine triphosphate => Adenosine diphosphate + Phosphorylcholine; catalysed by Choline kinase alpha (CHKA)
9. Cytidine triphosphate + Phosphorylcholine => CDP-Choline + Pyrophosphate; catalysed by Choline-phosphate cytidylyltransferase A (PCYT1A); EC 2.7.7.15
10. DG(20:4(5Z,8Z,11Z,14Z)/22:0/0:0) + CDP-Choline => Cytidine monophosphate + PC(20:4(5Z,8Z,11Z,14Z)/22:0) + Hydrogen Ion; catalysed by Choline/ethanolaminephosphotransferase 1 (CEPT1)

Proteins:
Phosphatidylethanolamine N-methyltransferase (PEMT, Q9UBM1); Phosphatidylserine decarboxylase proenzyme (PISD, Q9UG56); Ethanolamine-phosphate cytidylyltransferase (PCYT2, Q99447); Choline/ethanolaminephosphotransferase 1 (CEPT1, Q9Y6K0); Choline kinase alpha (CHKA, P35790); Choline-phosphate cytidylyltransferase A (PCYT1A, P49585)

Metabolites:
Adenosine diphosphate; Adenosine triphosphate; CDP-Choline; CDP-Ethanolamine; Carbon dioxide; Choline; Cytidine monophosphate; Cytidine triphosphate; DG(20:4(5Z,8Z,11Z,14Z)/22:0/0:0); Ethanolamine; Hydrogen Ion; O-Phosphoethanolamine; PC(20:4(5Z,8Z,11Z,14Z)/22:0); PE(20:4(5Z,8Z,11Z,14Z)/22:0); PE-NMe(20:4(5Z,8Z,11Z,14Z)/22:0); PE-NMe2(20:4(5Z,8Z,11Z,14Z)/22:0); PS(20:4(5Z,8Z,11Z,14Z)/22:0); Phosphorylcholine; Pyrophosphate; S-Adenosylhomocysteine; S-Adenosylmethionine

Description:
Phosphatidylcholines (PC) are a class of phospholipids that incorporate a phosphocholine headgroup into a diacylglycerol backbone. They are the most abundant phospholipid in eukaryotic cell membranes and has both structural and signalling roles. In eukaryotes, there exist two phosphatidylcholine biosynthesis pathways: the Kennedy pathway and the methylation pathway. The Kennedy pathway begins with the direct phosphorylation of free choline into phosphocholine followed by conversion into CDP-choline and subsequently phosphatidylcholine. It is the major synthesis route in animals. The methylation pathway involves the 3 successive methylations of phosphatidylethanolamine to form phosphatidylcholine. The first reaction of the Kennedy pathway involves the cytosol-localized enzyme choline/ethanolamine kinase catalyzing the conversion of choline into phosphocholine. Second, choline-phosphate cytidylyltransferase, localized to the endoplasmic reticulum membrane, catalyzes the conversion of phosphocholine to CDP-choline. Last, choline/ethanolaminephosphotransferase catalyzes phosphatidylcholine biosynthesis from CDP-choline. It requires either magnesium or manganese ions as cofactors. A parallel Kennedy pathway forms phosphatidylethanolamine from ethanolamine - the only difference being a different enzyme, ethanolamine-phosphate cytidylyltransferase, catalyzing the second step. Phosphatidylethanolamine is also synthesized from phosphatidylserine in the mitochondrial membrane by phosphatidylserine decarboxylase. Phosphatidylethanolamine funnels into the methylation pathway in which phosphatidylethanolamine N-methyltransferase (PEMT) then catalyzes three sequential N-methylation steps to convert phosphatidylethanolamine to phosphatidylcholine. PEMT uses S-adenosyl-L-methionine as a methyl donor.

References:
PMID 19915674, PMID 22791820, PMID 10893425, PMID 24387990, PMID 24387991, PMID 7918629, PMID 9083101, PMID 14702039